vanillin and vanillate degradation I in an organism or community that the file does not name
Subsystem of GCA_000742135.1 (dienerlab/2026_strain_course), a genome-scale metabolic model of an organism or community that the file does not name. It holds 4 reactions and 16 genes.

- H2O + NAD + Vanillin → 2 H+ + NADH + Vanillate in the cytosol. vanillin:NAD oxidoreductase (EC 1.2.1.67), encoded by KN046818_1_1027 or KN046818_1_1071 or KN046818_1_1491 or KN046818_1_1497 or KN046818_1_1904 or KN046818_1_1952 or KN046818_1_2089 or KN046818_1_2340 or KN046818_1_2345 or KN046818_1_3190 or KN046818_1_3591 or KN046818_1_374 or KN046818_1_389 or KN046818_1_706 or KN046818_1_84.
- H+ + O2 + NADH + Vanillate → H2O + NAD + Formaldehyde + Protocatechuate in the cytosol. vanillate:oxygen oxidoreductase (demethylating) (EC 1.14.13.82), encoded by KN046818_1_2119.
- H2O + NAD + Protocatechualdehyde ⇌ H+ + NADH + Protocatechuate in the cytosol. Vanillin: NAD oxidoreductase (34dhbald) (EC 1.2.1.67), encoded by KN046818_1_1027 or KN046818_1_1071 or KN046818_1_1491 or KN046818_1_1497 or KN046818_1_1904 or KN046818_1_1952 or KN046818_1_2089 or KN046818_1_2340 or KN046818_1_2345 or KN046818_1_3190 or KN046818_1_3591 or KN046818_1_374 or KN046818_1_389 or KN046818_1_706 or KN046818_1_84.
- NAD + D-glucose-6-phosphate → H+ + NADH + 6-phospho-D-glucono-1-5-lactone in the cytosol. G6PDH1 (EC 1.2.1.67), encoded by KN046818_1_1027 or KN046818_1_1071 or KN046818_1_1491 or KN046818_1_1497 or KN046818_1_1904 or KN046818_1_1952 or KN046818_1_2340 or KN046818_1_3190 or KN046818_1_389 or KN046818_1_706.

Genes: KN046818_1_2119, KN046818_1_1027, KN046818_1_1071, KN046818_1_1491, KN046818_1_1497, KN046818_1_1904, KN046818_1_1952, KN046818_1_2089, KN046818_1_2340, KN046818_1_2345, KN046818_1_3190, KN046818_1_3591, KN046818_1_374, KN046818_1_389, KN046818_1_706, KN046818_1_84